One subsystem of AGORA2 Salmonella enterica subsp enterica serovar Agona str 31 H 09, a genome-scale metabolic model of Salmonella enterica subsp enterica serovar Agona str 31 H 09, version 2.01: 12 reactions and 20 genes.

1. S-Alkyl-L-cysteine S-oxide alkyl-sulfenate-lyase
   S-Alkyl-L-cysteine S-oxide ⇌ 2-aminoacrylic acid + Alkyl sulfenate  (cytosol)
   Genes: WP_000130270.1 or SA31_RS09530

2. thiol-containing-reductant:hydroperoxide oxidoreductase
   2 Aryl thiol + Hydroperoxide ⇌ H2O + alcohol + Oxidized thiol-containing reductant (R-S-S-R)  (cytosol)
   Genes: WP_001068686.1 or WP_000152297.1

3. 2-mercaptoethanesulfonate,acetoacetate:NADP+ oxidoreductase
   Acetoacetate + Coenzyme M + NADP+ ⇌ CO2 + NADPH + 2-(2-Oxopropylthio)ethanesulfonate  (cytosol)
   Genes: WP_000537407.1

4. S-Methyl-3-phospho-1-thio-D-glycerate phosphohydrolase
   H2O + S-Methyl-3-phospho-1-thio-D-glycerate ⇌ H+ + S-Methyl-1-thio-D-glycerate + phosphate  (cytosol)
   Genes: SA31_RS27430 or WP_000359652.1

5. Sulfoacetaldehyde acetyltransferase, EC 2.3.3.15
   phosphate + Sulfoacetaldehyde → Acetyl phosphate + H+ + Sulfite  (cytosol)
   Genes: WP_000132749.1 or SA31_RS11150

6. sulfite reductase (NADPH2), EC 1.8.1.2
   5 H+ + 3 NADPH + Sulfite → 3 H2O + Hydrogen sulfide + 3 NADP+  (cytosol)
   Genes: 1265682.3.388_14.peg or 1265682.3.389_15.peg

7. Thiosulfate thiol sulfurtransferase
   2 Reduced glutathione + thiosulfate(2-) ⇌ Oxidized glutathione + Hydrogen sulfide + Sulfite  (cytosol)
   Genes: WP_000143862.1

8. Thiosulfate Sulfurtransferase, EC 2.8.1.1
   hydrogen cyanide + thiosulfate(2-) ⇌ H+ + Sulfite + thiocyanate  (cytosol)
   Genes: SA31_RS14730

9. Sulfate adenyltransferase, EC 2.7.7.4
   ATP + GTP + H2O + sulfate → 5-adenylyl sulfate(2-) + GDP + phosphate + Diphosphate  (cytosol)
   Genes: SA31_RS08400 and (WP_000372384.1 or SA31_RS08405)

10. 3-Phosphoadenylylsulfate:triglucosyl-1-O-alkyl-2-O-acylglycerol 6-sulfotransferase
   alpha-D-Glucosyl-1,6-alpha-D-glucosyl-1,6-alpha-D-glucosyl-1,3-1-O- alkyl-2-O-acylglycerol + Phosphoadenosine phosphosulfate ⇌ 6-Sulfo-alpha-D-glucosyl-1,6-alpha-D-glucosyl-1,6-alpha-D-glucosyl- 1,3-1-O-alkyl-2-O-acylglycerol + H+ + adenosine 3,5-bismonophosphate(4-)  (cytosol)
   Genes: WP_000899638.1 or WP_000460265.1

11. AMP,sulfite:thioredoxin-disulfide oxidoreductase(adenosine-5-phosphosulfate-forming), EC 1.8.4.10
   H2O + Phosphoadenosine phosphosulfate + Reduced thioredoxin → AMP + 2 H+ + phosphate + Sulfite + Oxidized thioredoxin  (cytosol)
   Genes: unknown gene and SA31_RS08460

12. Thioredoxin reductase (EC 1.8.1.9)
   H+ + NADPH + Oxidized thioredoxin ⇌ NADP+ + Reduced thioredoxin  (cytosol)
   Genes: SA31_RS12870

Genes: WP_000130270.1, SA31_RS09530, WP_001068686.1, WP_000152297.1, WP_000537407.1, SA31_RS27430, WP_000359652.1, SA31_RS08460, WP_000132749.1, SA31_RS11150, SA31_RS08400, WP_000372384.1, SA31_RS08405, 1265682.3.388_14.peg, 1265682.3.389_15.peg, WP_000899638.1, WP_000460265.1, SA31_RS14730, SA31_RS12870, WP_000143862.1

Subsystem: Sulfur metabolism